ammonia assimilation cycle III in an organism or community that the file does not name
Subsystem of C_beijerinckii_13821 (DriesClose/Validation-PaRMMoSaHN), a genome-scale metabolic model of an organism or community that the file does not name. It holds 5 reactions and 4 genes.

1. D-Glutamine amidohydrolase (rxn01153_c0), EC 3.5.1.38, 3.5.1.2
   H2O + D-Glutamine → NH3 + D-Glutamate  (cytosol)
   Genes: (EGBHEG_09965 or EGBHEG_20295) and EGBHEG_11540

2. glutamine synthetase, putative (rxn31278_c0), EC 6.3.1.2
   NH3 + ATP + Undecaprenyl-diphospho-N-acetylmuramoyl-(N-acetylglucosamine)-L-alanyl-D-glutamyl-L-lysyl-D-alanyl-D-alanine → Phosphate + H+ + ADP + Undecaprenyl-diphospho-N-acetylmuramoyl-(N-acetylglucosamine)-L-alanyl-D-glutaminyl-L-lysyl-D-alanyl-D-alanine  (cytosol)
   Genes: EGBHEG_10360

3. glutamine synthetase, putative (rxn31279_c0), EC 6.3.1.2
   NH3 + ATP + Undecaprenyl-diphospho-N-acetylmuramoyl--N-acetylglucosamine-L-ala-D-glu-meso-2-6-diaminopimeloyl-D-ala-D-ala → Phosphate + H+ + ADP + Undecaprenyl-diphospho-N-acetylmuramoyl-(N-acetylglucosamine)-L-alanyl-D-glutaminyl-meso-2,6-diaminopimeloyl-D-alanyl-D-alanine  (cytosol)
   Genes: EGBHEG_10360

4. L-Glutamate:ammonia ligase (ADP-forming) (rxn00187_c0), EC 6.3.1.2
   NH3 + ATP + L-Glutamate → Phosphate + H+ + ADP + L-Glutamine  (cytosol)
   Genes: EGBHEG_10360

5. L-Glutamine amidohydrolase (rxn00189_c0), EC 3.5.1.38, 3.5.1.2
   H2O + L-Glutamine → NH3 + L-Glutamate  (cytosol)
   Genes: (EGBHEG_09965 or EGBHEG_20295) and EGBHEG_11540

Genes: EGBHEG_10360, EGBHEG_09965, EGBHEG_20295, EGBHEG_11540